Carbon fixation in photosynthetic organisms in Alistipes onderdonkii (metagenomic species pangenome msp_0032)
Subsystem of Gut microbiome atlas model msp_0032, a genome-scale metabolic model of Alistipes onderdonkii (metagenomic species pangenome msp_0032). It holds 3 reactions.
The model file names no subsystems; reactions are grouped by the subsystem or pathway that their identifiers have in BiGG, VMH, KEGG or MetaCyc, so a group may be only a fragment of its pathway.

1. D-Fructose-6-phosphate D-erythrose-4-phosphate-lyase (rxn00548), EC 4.1.2.9, 4.1.2.22
   Phosphate + H+ + D-fructose-6-phosphate → H2O + Acetylphosphate + D-Erythrose4-phosphate  (cytosol)

2. D-Fructose 6-phosphate:D-glyceraldehyde-3-phosphate glycolaldehyde (rxn00785), EC 2.2.1.1
   D-fructose-6-phosphate + Glyceraldehyde3-phosphate ⇌ D-Xylulose5-phosphate + D-Erythrose4-phosphate  (cytosol)

3. Sedoheptulose 1,7-bisphosphate D-glyceraldehyde-3-phosphate-lyase (rxn01334), EC 4.1.2.13
   Sedoheptulose 1,7-bisphosphate ⇌ Glycerone-phosphate + D-Erythrose4-phosphate  (cytosol)